504_or_mb1_mdr_rdr_dp_mb2_lib_bz_fix (JorgeAEP/JorgeEspejel_MasterThesis): Transport, Inner Membrane (part 1 of 2)
Organism: an organism or community that the file does not name
234 reactions and 144 genes.
The model file names no subsystems; reactions are grouped by the subsystem or pathway that their identifiers have in BiGG, VMH, KEGG or MetaCyc, so a group may be only a fragment of its pathway.

1. 1,2 diacylglycerol transport via flipping (periplasm to cytoplasm, n-C12:0) (12DGR120tipp)
   1,2-Diacyl-sn-glycerol (didodecanoyl, n-C12:0) [periplasm] -> 1,2-Diacyl-sn-glycerol (didodecanoyl, n-C12:0) [cytosol]

2. 1,2 diacylglycerol transport via flipping (periplasm to cytoplasm, n-C14:0) (12DGR140tipp)
   1,2-Diacyl-sn-glycerol (ditetradecanoyl, n-C14:0) [periplasm] -> 1,2-Diacyl-sn-glycerol (ditetradecanoyl, n-C14:0) [cytosol]

3. 1,2 diacylglycerol transport via flipping (periplasm to cytoplasm, n-C14:1) (12DGR141tipp)
   1,2-Diacyl-sn-glycerol (ditetradec-7-enoyl, n-C14:1) [periplasm] -> 1,2-Diacyl-sn-glycerol (ditetradec-7-enoyl, n-C14:1) [cytosol]

4. 1,2 diacylglycerol transport via flipping (periplasm to cytoplasm, n-C16:1) (12DGR161tipp)
   1,2-Diacyl-sn-glycerol (dihexadec-9-enoyl, n-C16:1) [periplasm] -> 1,2-Diacyl-sn-glycerol (dihexadec-9-enoyl, n-C16:1) [cytosol]

5. 1,2 diacylglycerol transport via flipping (periplasm to cytoplasm, n-C18:0) (12DGR180tipp)
   1,2-Diacyl-sn-glycerol (dioctadecanoyl, n-C18:0) [periplasm] -> 1,2-Diacyl-sn-glycerol (dioctadecanoyl, n-C18:0) [cytosol]

6. 1,2 diacylglycerol transport via flipping (periplasm to cytoplasm, n-C18:1) (12DGR181tipp)
   1,2-Diacyl-sn-glycerol (dioctadec-11-enoyl, n-C18:1) [periplasm] -> 1,2-Diacyl-sn-glycerol (dioctadec-11-enoyl, n-C18:1) [cytosol]

7. 2 5 diketo D gluconate transport via proton symport  reversible  periplasm (25DKGLCNt2rpp)
   2,5-diketo-D-gluconate [periplasm] + H+ [periplasm] -> 2,5-diketo-D-gluconate [cytosol] + H+ [cytosol]

8. 2-Acyl-sn-glycero-3-phosphatidate (n-C16:0) transporter via facilitated diffusion (periplasm) (2AGPA160tipp)
   2-hexadecanoyl-sn-glycerol 3-phosphate [periplasm] -> 2-hexadecanoyl-sn-glycerol 3-phosphate [cytosol]
   Genes: BJFLDI_04747

9. 2-Acyl-sn-glycero-3-phosphoethanolamine (n-C12:0) transporter via facilitated diffusion (periplasm) (2AGPE120tipp)
   2-Acyl-sn-glycero-3-phosphoethanolamine (n-C12:0) [periplasm] -> 2-Acyl-sn-glycero-3-phosphoethanolamine (n-C12:0) [cytosol]
   Genes: BJFLDI_04747

10. 2-Acyl-sn-glycero-3-phosphoethanolamine (n-C14:0) transporter via facilitated diffusion (periplasm) (2AGPE140tipp)
   2-Acyl-sn-glycero-3-phosphoethanolamine (n-C14:0) [periplasm] -> 2-Acyl-sn-glycero-3-phosphoethanolamine (n-C14:0) [cytosol]
   Genes: BJFLDI_04747

11. 2-Acyl-sn-glycero-3-phosphoethanolamine (n-C14:1) transporter via facilitated diffusion (periplasm) (2AGPE141tipp)
   2-Acyl-sn-glycero-3-phosphoethanolamine (n-C14:1) [periplasm] -> 2-Acyl-sn-glycero-3-phosphoethanolamine (n-C14:1) [cytosol]
   Genes: BJFLDI_04747

12. 2-Acyl-sn-glycero-3-phosphoethanolamine (n-C16:0) transporter via facilitated diffusion (periplasm) (2AGPE160tipp)
   2-Acyl-sn-glycero-3-phosphoethanolamine (n-C16:0) [periplasm] -> 2-Acyl-sn-glycero-3-phosphoethanolamine (n-C16:0) [cytosol]
   Genes: BJFLDI_00803 or BJFLDI_04747

13. 2-Acyl-sn-glycero-3-phosphoethanolamine (n-C16:1) transporter via facilitated diffusion (periplasm) (2AGPE161tipp)
   2-Acyl-sn-glycero-3-phosphoethanolamine (n-C16:1) [periplasm] -> 2-Acyl-sn-glycero-3-phosphoethanolamine (n-C16:1) [cytosol]
   Genes: BJFLDI_00803 or BJFLDI_04747

14. 2-Acyl-sn-glycero-3-phosphoethanolamine (n-C18:0) transporter via facilitated diffusion (periplasm) (2AGPE180tipp)
   2-Acyl-sn-glycero-3-phosphoethanolamine (n-C18:0) [periplasm] -> 2-Acyl-sn-glycero-3-phosphoethanolamine (n-C18:0) [cytosol]
   Genes: BJFLDI_00803 or BJFLDI_04747

15. 2-Acyl-sn-glycero-3-phosphoethanolamine (n-C18:1) transporter via facilitated diffusion (periplasm) (2AGPE181tipp)
   2-Acyl-sn-glycero-3-phosphoethanolamine (n-C18:1) [periplasm] -> 2-Acyl-sn-glycero-3-phosphoethanolamine (n-C18:1) [cytosol]
   Genes: BJFLDI_00803 or BJFLDI_04747

16. 2-Acyl-sn-glycero-3-phosphoglycerol (n-C12:0) transporter via facilitated diffusion (periplasm) (2AGPG120tipp)
   2-Acyl-sn-glycero-3-phosphoglycerol (n-C12:0) [periplasm] -> 2-Acyl-sn-glycero-3-phosphoglycerol (n-C12:0) [cytosol]
   Genes: BJFLDI_04747

17. 2-Acyl-sn-glycero-3-phosphoglycerol (n-C14:0) transporter via facilitated diffusion (periplasm) (2AGPG140tipp)
   2-Acyl-sn-glycero-3-phosphoglycerol (n-C14:0) [periplasm] -> 2-Acyl-sn-glycero-3-phosphoglycerol (n-C14:0) [cytosol]
   Genes: BJFLDI_04747

18. 2-Acyl-sn-glycero-3-phosphoglycerol (n-C14:1) transporter via facilitated diffusion (periplasm) (2AGPG141tipp)
   2-Acyl-sn-glycero-3-phosphoglycerol (n-C14:1) [periplasm] -> 2-Acyl-sn-glycero-3-phosphoglycerol (n-C14:1) [cytosol]
   Genes: BJFLDI_04747

19. 2-Acyl-sn-glycero-3-phosphoglycerol (n-C16:0) transporter via facilitated diffusion (periplasm) (2AGPG160tipp)
   2-Acyl-sn-glycero-3-phosphoglycerol (n-C16:0) [periplasm] -> 2-Acyl-sn-glycero-3-phosphoglycerol (n-C16:0) [cytosol]
   Genes: BJFLDI_00803 or BJFLDI_04747

20. 2-Acyl-sn-glycero-3-phosphoglycerol (n-C16:1) transporter via facilitated diffusion (periplasm) (2AGPG161tipp)
   2-Acyl-sn-glycero-3-phosphoglycerol (n-C16:1) [periplasm] -> 2-Acyl-sn-glycero-3-phosphoglycerol (n-C16:1) [cytosol]
   Genes: BJFLDI_00803 or BJFLDI_04747

21. 2-Acyl-sn-glycero-3-phosphoglycerol (n-C18:0) transporter via facilitated diffusion (periplasm) (2AGPG180tipp)
   2-Acyl-sn-glycero-3-phosphoglycerol (n-C18:0) [periplasm] -> 2-Acyl-sn-glycero-3-phosphoglycerol (n-C18:0) [cytosol]
   Genes: BJFLDI_00803 or BJFLDI_04747

22. 2-Acyl-sn-glycero-3-phosphoglycerol (n-C18:1) transporter via facilitated diffusion (periplasm) (2AGPG181tipp)
   2-Acyl-sn-glycero-3-phosphoglycerol (n-C18:1) [periplasm] -> 2-Acyl-sn-glycero-3-phosphoglycerol (n-C18:1) [cytosol]
   Genes: BJFLDI_00803 or BJFLDI_04747

23. H+/Isovalerate symport (periplasm) (3MBt2pp)
   3-Methylbutanoic acid [periplasm] + H+ [periplasm] -> 3-Methylbutanoic acid [cytosol] + H+ [cytosol]
   Genes: BJFLDI_01865

24. Na+/Isovalerate symport (periplasm) (3MBt4pp)
   3-Methylbutanoic acid [periplasm] + Sodium [periplasm] -> 3-Methylbutanoic acid [cytosol] + Sodium [cytosol]
   Genes: BJFLDI_01865

25. 3,4DHBZ1t LPAREN pp RPAREN (3_4DHBZ1t_pp)
   3,4-Dihydroxybenzoate [periplasm] + H+ [periplasm] -> 3,4-Dihydroxybenzoate [cytosol] + H+ [cytosol]
   Genes: BJFLDI_04016

26. 4 Oxopentanoate transport via Na symport (4OXPTNtpp)
   4 Oxopentanoate [periplasm] + Sodium [periplasm] -> 4 Oxopentanoate [cytosol] + Sodium [cytosol]

27. 6 Hydroxy Nicotinic acid transport via proton symport  periplasm (6HNACt1pp)
   6-Hydroxynicotinate [periplasm] + H+ [periplasm] -> 6-Hydroxynicotinate [cytosol] + H+ [cytosol]
   Genes: BJFLDI_02310

28. N-Acetyl-D-glucosamine transport via PEP:Pyr PTS  (periplasm) (ACGAptspp)
   N-Acetyl-D-glucosamine [periplasm] + Phosphoenolpyruvate [cytosol] -> N-Acetyl-D-glucosamine 6-phosphate [cytosol] + Pyruvate [cytosol]
   Genes: BJFLDI_03383

29. Citrate transport via sodium symport  periplasm (ACONCt4pp)
   Cis-Aconitate [periplasm] + Sodium [periplasm] -> Cis-Aconitate [cytosol] + Sodium [cytosol]
   Genes: BJFLDI_00808 and BJFLDI_01587

30. Cisaconitate transport periplasm (ACONCtupp)
   Cis-Aconitate [periplasm] -> Cis-Aconitate [cytosol]
   Genes: BJFLDI_00808 and BJFLDI_01587

31. Acetate reversible transport via proton symport (periplasm) (ACt2rpp)
   Acetate [periplasm] + H+ [periplasm] -> Acetate [cytosol] + H+ [cytosol]
   Genes: BJFLDI_01865

32. Na+/Acetate symport (periplasm) (ACt4pp)
   Acetate [periplasm] + Sodium [periplasm] -> Acetate [cytosol] + Sodium [cytosol]
   Genes: BJFLDI_01865

33. Acetate transport in via proton symport (ACt5pp)
   Acetate [periplasm] + 2 H+ [periplasm] -> Acetate [cytosol] + 2 H+ [cytosol]
   Genes: BJFLDI_05859

34. Adenine transport via proton symport (reversible) (periplasm) (ADEt2rpp)
   Adenine [periplasm] + H+ [periplasm] -> Adenine [cytosol] + H+ [cytosol]
   Genes: BJFLDI_05553

35. Quorum signal AI-2 exporter (AI2tpp)
   (2R,4S)-2-methyl-2,3,3,4-tetrahydroxytetrahydrofuran [cytosol] -> (2R,4S)-2-methyl-2,3,3,4-tetrahydroxytetrahydrofuran [periplasm]
   Genes: BJFLDI_05487

36. L-alanine transport via ABC system (periplasm) (ALAabcpp)
   L-Alanine [periplasm] + ATP [cytosol] + H2O [cytosol] -> ADP [cytosol] + L-Alanine [cytosol] + H+ [cytosol] + Phosphate [cytosol]
   Genes: BJFLDI_02534 or (BJFLDI_01146 and BJFLDI_01202 and BJFLDI_02535 and BJFLDI_02538) or (BJFLDI_00067 and BJFLDI_01146 and BJFLDI_01148 and BJFLDI_01202 and BJFLDI_02538) or (BJFLDI_01145 and BJFLDI_01146 and BJFLDI_01147 and BJFLDI_01148 and BJFLDI_01201) or (BJFLDI_01146 and BJFLDI_01148 and BJFLDI_01202 and BJFLDI_02535 and BJFLDI_02538)

37. Ampicilin transport  periplasm (APCtpp)
   Ampicillin [periplasm] -> Ampicillin [cytosol]

38. Arsenate reversible transport via symport (periplasm) (ASO4rt2rpp)
   Arsenate [periplasm] + H+ [periplasm] -> Arsenate [cytosol] + H+ [cytosol]
   Genes: BJFLDI_00848

39. L-aspartate transport via ABC system (periplasm) (ASPabcpp), EC 3.6.3.21
   L-Aspartate [periplasm] + ATP [cytosol] + H2O [cytosol] -> ADP [cytosol] + L-Aspartate [cytosol] + H+ [cytosol] + Phosphate [cytosol]
   Genes: (BJFLDI_02117 and BJFLDI_02118 and BJFLDI_02119) or (BJFLDI_02117 and BJFLDI_02118 and BJFLDI_02120) or (BJFLDI_02117 and BJFLDI_02118 and BJFLDI_02119 and BJFLDI_02120)

40. Aspartate transport via proton symport (2 H) (periplasm) (ASPt2_2pp)
   L-Aspartate [periplasm] + 2 H+ [periplasm] -> L-Aspartate [cytosol] + 2 H+ [cytosol]
   Genes: BJFLDI_05859

41. Bicarbonate transport via ABC system (periplasm) (BCT1_syn)
   ATP [cytosol] + H2O [cytosol] + Bicarbonate [periplasm] -> ADP [cytosol] + H+ [cytosol] + Bicarbonate [cytosol] + Phosphate [cytosol]
   Genes: BJFLDI_01448

42. Butanesulfonate transport via ABC system (periplasm) (BUTSO3abcpp)
   ATP [cytosol] + Butanesulfonate [periplasm] + H2O [cytosol] -> ADP [cytosol] + Butanesulfonate [cytosol] + H+ [cytosol] + Phosphate [cytosol]
   Genes: BJFLDI_00092 or BJFLDI_01234 or BJFLDI_01235 or BJFLDI_01613 or (BJFLDI_00081 and BJFLDI_00082) or (BJFLDI_00082 and BJFLDI_00092) or (BJFLDI_01235 and BJFLDI_05104) or (BJFLDI_01236 and BJFLDI_01613) or (BJFLDI_00081 and BJFLDI_00082 and BJFLDI_00084) or (BJFLDI_00081 and BJFLDI_00082 and BJFLDI_00092)

43. Butyrate transport via proton symport, reversible (periplasm) (BUTt2rpp)
   Butyrate (n-C4:0) [periplasm] + H+ [periplasm] -> Butyrate (n-C4:0) [cytosol] + H+ [cytosol]
   Genes: BJFLDI_01865

44. Butyrate transport via sodium symport (periplasm) (BUTt4pp)
   Butyrate (n-C4:0) [periplasm] + Sodium [periplasm] -> Butyrate (n-C4:0) [cytosol] + Sodium [cytosol]
   Genes: BJFLDI_01865

45. Calcium transport via ABC system (periplasm) (CA2abcpp), EC 3.6.3.8
   ATP [cytosol] + Calcium [periplasm] + H2O [cytosol] -> ADP [cytosol] + Calcium [cytosol] + H+ [cytosol] + Phosphate [cytosol]
   Genes: BJFLDI_00239

46. Cadmium (Cd+2) transport out via proton antiport (periplasm) (CD2t4pp)
   Cadmium [cytosol] + H+ [periplasm] + Potassium [periplasm] -> Cadmium [periplasm] + H+ [cytosol] + Potassium [cytosol]
   Genes: BJFLDI_01793 or (BJFLDI_00240 and BJFLDI_01464)

47. Chitobiose transport via PEP:Pyr PTS (periplasm) (CHTBSptspp)
   N,N'-diacetylchitobiose [periplasm] + Phosphoenolpyruvate [cytosol] -> Diacetylchitobiose-6-phosphate [cytosol] + Pyruvate [cytosol]
   Genes: BJFLDI_03383

48. Cinnamic acid transport  diffusion  periplasm (CINNMtpp)
   Trans-Cinnamate [cytosol] <-> Trans-Cinnamate [periplasm]

49. Citrate transport via sodium symport  periplasm (CITt4pp_1)
   Citrate [periplasm] + Sodium [periplasm] -> Citrate [cytosol] + Sodium [cytosol]
   Genes: BJFLDI_00808 and BJFLDI_01587

50. Citrate transport periplasm (CITtupp)
   Citrate [periplasm] -> Citrate [cytosol]
   Genes: BJFLDI_00808 and BJFLDI_01587

51. Chloramphenicol transport via diffusion  periplasm to cytosol (CMt2ppi)
   Chloramphenicol [periplasm] -> Chloramphenicol [cytosol]

52. CO2 transporter via diffusion (periplasm) (CO2tpp)
   CO2 [periplasm] <-> CO2 [cytosol]
   Genes: none (spontaneous)

53. Cobalt transport out via proton antiporter (periplasm) (COBALTt4pp)
   Co2+ [cytosol] + H+ [periplasm] + Potassium [periplasm] -> Co2+ [periplasm] + H+ [cytosol] + Potassium [cytosol]
   Genes: BJFLDI_01793 or (BJFLDI_00240 and BJFLDI_01464)

54. L-carnitine transport via ABC system (periplasm) (CRNabcpp)
   ATP [cytosol] + L-Carnitine [periplasm] + H2O [cytosol] -> ADP [cytosol] + L-Carnitine [cytosol] + H+ [cytosol] + Phosphate [cytosol]
   Genes: BJFLDI_01746 or BJFLDI_05105

55. L-carnitine outward transport (H+ antiport) (CRNt2rpp)
   L-Carnitine [periplasm] + H+ [periplasm] -> L-Carnitine [cytosol] + H+ [cytosol]
   Genes: BJFLDI_05524

56. Crotonobetaine transport via ABC system (periplasm) (CTBTabcpp)
   ATP [cytosol] + Crotonobetaine [periplasm] + H2O [cytosol] -> ADP [cytosol] + Crotonobetaine [cytosol] + H+ [cytosol] + Phosphate [cytosol]
   Genes: BJFLDI_05105

57. Cronobetaine outward transport (H+ antiport) (CTBTt2rpp)
   Crotonobetaine [periplasm] + H+ [periplasm] <-> Crotonobetaine [cytosol] + H+ [cytosol]
   Genes: BJFLDI_05524

58. Copper transport via ABC system (periplasm) (CUabcpp), EC 3.6.3.4
   ATP [cytosol] + Copper [periplasm] + H2O [cytosol] -> ADP [cytosol] + Copper [cytosol] + H+ [cytosol] + Phosphate [cytosol]
   Genes: BJFLDI_02460

59. Cyanate transport via proton symport  periplasm (CYANt2pp)
   Hydrogen cyanide [periplasm] + H+ [periplasm] -> Hydrogen cyanide [cytosol] + H+ [cytosol]

60. D-alanine transport via ABC peptide transporter (DALAabcpp)
   D-Alanine [periplasm] + ATP [cytosol] + H2O [cytosol] -> ADP [cytosol] + D-Alanine [cytosol] + H+ [cytosol] + Phosphate [cytosol]
   Genes: BJFLDI_01147 and BJFLDI_01148 and BJFLDI_01201 and BJFLDI_02535 and BJFLDI_02604

61. D tyrosine reversible transport via proton symport  periplasm (DTYRt2rpp)
   H+ [periplasm] + D Tyrosine [periplasm] -> H+ [cytosol] + D Tyrosine [cytosol]

62. Ethanesulfonate transport via ABC system (periplasm) (ETHSO3abcpp)
   ATP [cytosol] + Ethanesulfonate [periplasm] + H2O [cytosol] -> ADP [cytosol] + Ethanesulfonate [cytosol] + H+ [cytosol] + Phosphate [cytosol]
   Genes: BJFLDI_00092 or BJFLDI_01234 or BJFLDI_01613 or (BJFLDI_00081 and BJFLDI_00082) or (BJFLDI_00082 and BJFLDI_00092) or (BJFLDI_01236 and BJFLDI_01613) or (BJFLDI_00081 and BJFLDI_00082 and BJFLDI_00084) or (BJFLDI_00081 and BJFLDI_00082 and BJFLDI_00092)

63. Ethanol reversible transport via diffusion (periplasm) (ETOHtrpp)
   Ethanol [periplasm] <-> Ethanol [cytosol]
   Genes: none (spontaneous)

64. Fatty-acid--CoA ligase (isobutanoate transport via vectoral Co-A coupling) (FACOAL40It2pp)
   ATP [cytosol] + Coenzyme A [cytosol] + H+ [periplasm] + Isobutyrate [periplasm] -> AMP [cytosol] + H+ [cytosol] + Isobutyryl-CoA [cytosol] + Diphosphate [cytosol]
   Genes: BJFLDI_02699

65. Fatty-acid--CoA ligase (butanoate transport via vectoral Co-A coupling) (FACOAL40t2pp)
   ATP [cytosol] + Butyrate (n-C4:0) [periplasm] + Coenzyme A [cytosol] + H+ [periplasm] -> AMP [cytosol] + Butanoyl-CoA [cytosol] + H+ [cytosol] + Diphosphate [cytosol]
   Genes: BJFLDI_02699

66. Fatty-acid--CoA ligase (isovalerate transport via vectoral Co-A coupling) (FACOAL50It2pp)
   3-Methylbutanoic acid [periplasm] + ATP [cytosol] + Coenzyme A [cytosol] + H+ [periplasm] -> AMP [cytosol] + H+ [cytosol] + Isovaleryl-CoA [cytosol] + Diphosphate [cytosol]
   Genes: BJFLDI_02699

67. Fatty-acid--CoA ligase (pentanoate / valerate transport via vectoral Co-A coupling) (FACOAL50t2pp)
   ATP [cytosol] + Coenzyme A [cytosol] + H+ [periplasm] + Pentanoate [periplasm] -> AMP [cytosol] + H+ [cytosol] + Diphosphate [cytosol] + Pentanoyl-CoA [cytosol]
   Genes: BJFLDI_02699 or BJFLDI_02795

68. Formaldehyde transport via diffusion (periplasm) (FALDtpp)
   Formaldehyde [periplasm] <-> Formaldehyde [cytosol]
   Genes: none (spontaneous)

69. Ferribactin  ABC system  cytoplasm to periplasm (FBACabcpp)
   ATP [cytosol] + Ferribactin Pputida KT2440 specific [cytosol] + H2O [cytosol] -> ADP [cytosol] + Ferribactin Pputida KT2440 specific [periplasm] + H+ [cytosol] + Phosphate [cytosol]
   Genes: BJFLDI_05743

70. Iron (III) transport via ABC system (GTP) (periplasm) (FE3Gabcpp)
   Iron (Fe3+) [periplasm] + GTP [cytosol] + H2O [cytosol] -> Iron (Fe3+) [cytosol] + GDP [cytosol] + H+ [cytosol] + Phosphate [cytosol]
   Genes: BJFLDI_02207

71. Enterochelin transport2 via ABC system periplasm (FEENTER2tpp)
   ATP [cytosol] + Enterochelin [cytosol] + H2O [cytosol] -> ADP [cytosol] + Enterochelin [periplasm] + H+ [cytosol] + Phosphate [cytosol]
   Genes: BJFLDI_01254 or BJFLDI_01487

72. Enterochelin transport (secretion) (FEENTERtpp)
   Enterochelin [cytosol] + H+ [periplasm] -> Enterochelin [periplasm] + H+ [cytosol]
   Genes: BJFLDI_01317

73. Fructose transport via PEP:Pyr PTS (f6p generating) (periplasm) (FRUpts2pp)
   D-Fructose [periplasm] + Phosphoenolpyruvate [cytosol] -> D-Fructose 6-phosphate [cytosol] + Pyruvate [cytosol]
   Genes: BJFLDI_03383

74. D-fructose transport via PEP:Pyr PTS (periplasm) (FRUptspp)
   D-Fructose [periplasm] + Phosphoenolpyruvate [cytosol] -> D-Fructose 1-phosphate [cytosol] + Pyruvate [cytosol]
   Genes: BJFLDI_03383

75. Fumarate transport via proton symport (2 H) (periplasm) (FUMt2_2pp)
   Fumarate [periplasm] + 2 H+ [periplasm] -> Fumarate [cytosol] + 2 H+ [cytosol]
   Genes: BJFLDI_05859

76. Sn-glycerol-3-phosphocholine transport via ABC system (periplasm) (G3PCabcpp)
   ATP [cytosol] + Sn-Glycero-3-phosphocholine [periplasm] + H2O [cytosol] -> ADP [cytosol] + Sn-Glycero-3-phosphocholine [cytosol] + H+ [cytosol] + Phosphate [cytosol]
   Genes: BJFLDI_04347 or (BJFLDI_04125 and BJFLDI_04347)

77. Sn-glycerol-3-phosphoethanolamine transport via ABC system (periplasm) (G3PEabcpp)
   ATP [cytosol] + Sn-Glycero-3-phosphoethanolamine [periplasm] + H2O [cytosol] -> ADP [cytosol] + Sn-Glycero-3-phosphoethanolamine [cytosol] + H+ [cytosol] + Phosphate [cytosol]
   Genes: BJFLDI_04347 or (BJFLDI_04125 and BJFLDI_04347)

78. Sn-glycerol-3-phosphoglycerol transport via ABC system (periplasm) (G3PGabcpp)
   ATP [cytosol] + Glycerophosphoglycerol [periplasm] + H2O [cytosol] -> ADP [cytosol] + Glycerophosphoglycerol [cytosol] + H+ [cytosol] + Phosphate [cytosol]
   Genes: BJFLDI_04347 or (BJFLDI_04125 and BJFLDI_04347)

79. Sn-glycerol-3-phosphoethanolamine transport via ABC system (periplasm) (G3PIabcpp)
   ATP [cytosol] + Sn-Glycero-3-phospho-1-inositol [periplasm] + H2O [cytosol] -> ADP [cytosol] + Sn-Glycero-3-phospho-1-inositol [cytosol] + H+ [cytosol] + Phosphate [cytosol]
   Genes: BJFLDI_04347 or (BJFLDI_04125 and BJFLDI_04347)

80. Sn-glycerol-3-phosphoserine transport via ABC system (periplasm) (G3PSabcpp)
   ATP [cytosol] + Glycerophosphoserine [periplasm] + H2O [cytosol] -> ADP [cytosol] + Glycerophosphoserine [cytosol] + H+ [cytosol] + Phosphate [cytosol]
   Genes: BJFLDI_04347 or (BJFLDI_04125 and BJFLDI_04347)

81. L-galactonate transport via proton symport (periplasm) (GALCTNLt2pp)
   L-Galactonate [periplasm] + H+ [periplasm] -> L-Galactonate [cytosol] + H+ [cytosol]
   Genes: BJFLDI_03482

82. D-galacturonate transport via proton symport, reversible (periplasm) (GALURt2rpp)
   D-Galacturonate [periplasm] + H+ [periplasm] -> D-Galacturonate [cytosol] + H+ [cytosol]
   Genes: BJFLDI_01398 or (BJFLDI_00101 and BJFLDI_00103)

83. D-galactose transport via ABC system (periplasm) (GALabcpp), EC 3.6.3.17
   ATP [cytosol] + D-Galactose [periplasm] + H2O [cytosol] -> ADP [cytosol] + D-Galactose [cytosol] + H+ [cytosol] + Phosphate [cytosol]
   Genes: BJFLDI_03700 or BJFLDI_03701 or (BJFLDI_03700 and BJFLDI_03701) or (BJFLDI_03957 and BJFLDI_03958) or (BJFLDI_03956 and BJFLDI_03958 and BJFLDI_03959) or (BJFLDI_03956 and BJFLDI_03957 and BJFLDI_03958 and BJFLDI_03959)

84. D-galactose transport in via proton symport (periplasm) (GALt2pp)
   D-Galactose [periplasm] + H+ [periplasm] -> D-Galactose [cytosol] + H+ [cytosol]
   Genes: BJFLDI_01984

85. D-glucuronate transport via proton symport, reversible (periplasm) (GLCURt2rpp)
   D-Glucuronate [periplasm] + H+ [periplasm] -> D-Glucuronate [cytosol] + H+ [cytosol]
   Genes: BJFLDI_01398 or (BJFLDI_00101 and BJFLDI_00103)

86. D-glucose transport via ABC system (periplasm) (GLCabcpp), EC 3.6.3.17
   ATP [cytosol] + D-Glucose [periplasm] + H2O [cytosol] -> ADP [cytosol] + D-Glucose [cytosol] + H+ [cytosol] + Phosphate [cytosol]
   Genes: BJFLDI_03700 or BJFLDI_03701 or (BJFLDI_03700 and BJFLDI_03701) or (BJFLDI_04344 and BJFLDI_04345 and BJFLDI_04346 and BJFLDI_04347)

87. D-glucose transport via PEP:Pyr PTS (periplasm) (GLCptspp)
   D-Glucose [periplasm] + Phosphoenolpyruvate [cytosol] -> D-Glucose 6-phosphate [cytosol] + Pyruvate [cytosol]
   Genes: BJFLDI_03383

88. D-glucose transport in via proton symport (periplasm) (GLCt2pp)
   D-Glucose [periplasm] + H+ [periplasm] -> D-Glucose [cytosol] + H+ [cytosol]
   Genes: BJFLDI_01984

89. L-glutamine transport via ABC system (periplasm) (GLNabcpp), EC 3.6.3.21
   ATP [cytosol] + L-Glutamine [periplasm] + H2O [cytosol] -> ADP [cytosol] + L-Glutamine [cytosol] + H+ [cytosol] + Phosphate [cytosol]
   Genes: BJFLDI_02937

90. L-glutamate transport via ABC system (periplasm) (GLUabcpp), EC 3.6.3.21
   ATP [cytosol] + L-Glutamate [periplasm] + H2O [cytosol] -> ADP [cytosol] + L-Glutamate [cytosol] + H+ [cytosol] + Phosphate [cytosol]
   Genes: (BJFLDI_02117 and BJFLDI_02118 and BJFLDI_02119) or (BJFLDI_02117 and BJFLDI_02118 and BJFLDI_02120) or (BJFLDI_02117 and BJFLDI_02118 and BJFLDI_02119 and BJFLDI_02120)

91. L-glutamate transport via proton symport, reversible (periplasm) (GLUt2rpp)
   L-Glutamate [periplasm] + H+ [periplasm] -> L-Glutamate [cytosol] + H+ [cytosol]
   Genes: BJFLDI_01661 and BJFLDI_01662

92. Na+/glutamate symport (periplasm) (GLUt4pp)
   L-Glutamate [periplasm] + Sodium [periplasm] -> L-Glutamate [cytosol] + Sodium [cytosol]
   Genes: BJFLDI_01661 and BJFLDI_01662

93. Sn-Glycerol 2-phosphate transport via ABC system (periplasm) (GLYC2Pabcpp)
   ATP [cytosol] + Glycerol 2-phosphate [periplasm] + H2O [cytosol] -> ADP [cytosol] + Glycerol 2-phosphate [cytosol] + H+ [cytosol] + Phosphate [cytosol]
   Genes: BJFLDI_04347 or (BJFLDI_04125 and BJFLDI_04347)

94. Sn-Glycerol 3-phosphate transport via ABC system (periplasm) (GLYC3Pabcpp), EC 3.6.3.20
   ATP [cytosol] + Glycerol 3-phosphate [periplasm] + H2O [cytosol] -> ADP [cytosol] + Glycerol 3-phosphate [cytosol] + H+ [cytosol] + Phosphate [cytosol]
   Genes: BJFLDI_04347 or (BJFLDI_04125 and BJFLDI_04347)

95. Glycerol transport via channel (periplasm) (GLYCtpp)
   Glycerol [cytosol] <-> Glycerol [periplasm]
   Genes: none (spontaneous)

96. Guanine transport in via proton symport (periplasm) (GUAt2pp)
   Guanine [periplasm] + H+ [periplasm] -> Guanine [cytosol] + H+ [cytosol]
   Genes: BJFLDI_05897

97. H2O transport via diffusion (periplasm) (H2Otpp)
   H2O [periplasm] <-> H2O [cytosol]
   Genes: BJFLDI_02797 (can also be spontaneous)

98. Hydrogen transport diffusion (periplasm) (H2tpp)
   Hydrogen [periplasm] <-> Hydrogen [cytosol]
   Genes: BJFLDI_00118 (can also be spontaneous)

99. S 3 Hydroxyacetylthio acid transport diffusion C40   periplasm (HAT40tpp)
   3 Hydroxy 4 acetylthiobutanoic acid [periplasm] <-> 3 Hydroxy 4 acetylthiobutanoic acid [cytosol]

100. L-histidine transport via ABC system (periplasm) (HISabcpp), EC 3.6.3.21
   ATP [cytosol] + H2O [cytosol] + L-Histidine [periplasm] -> ADP [cytosol] + H+ [cytosol] + L-Histidine [cytosol] + Phosphate [cytosol]
   Genes: BJFLDI_02534

101. L-histidine reversible transport via proton symport (periplasm) (HISt2rpp)
   H+ [periplasm] + L-Histidine [periplasm] -> H+ [cytosol] + L-Histidine [cytosol]
   Genes: BJFLDI_00172 or BJFLDI_02274

102. H+/K+ gastric/non-gastric P-ATPase and ABC ATPase (periplasm) (HKtpp), EC 3.6.3.10, 3.6.3.12
   ATP [cytosol] + H2O [cytosol] + Potassium [periplasm] -> ADP [cytosol] + H+ [periplasm] + Potassium [cytosol] + Phosphate [cytosol]
   Genes: BJFLDI_01639

103. L-homoserineserine efflux via proton symport (HOMt2pp)
   H+ [periplasm] + L-Homoserine [cytosol] -> H+ [cytosol] + L-Homoserine [periplasm]
   Genes: BJFLDI_02454

104. Hypoxanthine transport in via proton symport (periplasm) (HXANt2pp)
   H+ [periplasm] + Hypoxanthine [periplasm] -> H+ [cytosol] + Hypoxanthine [cytosol]
   Genes: BJFLDI_05897

105. Citrate transport via sodium symport  periplasm (ICITt4pp)
   Isocitrate [periplasm] + Sodium [periplasm] -> Isocitrate [cytosol] + Sodium [cytosol]
   Genes: BJFLDI_00808 and BJFLDI_01587

106. Isocitrate transport periplasm (ICITtupp)
   Isocitrate [periplasm] -> Isocitrate [cytosol]
   Genes: BJFLDI_00808 and BJFLDI_01587

107. L-isoleucine transport via ABC system (periplasm) (ILEabcpp)
   ATP [cytosol] + H2O [cytosol] + L-Isoleucine [periplasm] -> ADP [cytosol] + H+ [cytosol] + L-Isoleucine [cytosol] + Phosphate [cytosol]
   Genes: (BJFLDI_01145 and BJFLDI_01146 and BJFLDI_02602 and BJFLDI_02603) or (BJFLDI_01146 and BJFLDI_01202 and BJFLDI_02535 and BJFLDI_02538) or (BJFLDI_00067 and BJFLDI_01146 and BJFLDI_01148 and BJFLDI_01202 and BJFLDI_02538) or (BJFLDI_01145 and BJFLDI_01146 and BJFLDI_01147 and BJFLDI_01148 and BJFLDI_01201) or (BJFLDI_01146 and BJFLDI_01147 and BJFLDI_01314 and BJFLDI_02535 and BJFLDI_02603) or (BJFLDI_01146 and BJFLDI_01148 and BJFLDI_01202 and BJFLDI_02535 and BJFLDI_02538) or (BJFLDI_01147 and BJFLDI_01148 and BJFLDI_01201 and BJFLDI_02535 and BJFLDI_02604)

108. Indole transport via proton symport, irreversible (periplasm) (INDOLEt2pp)
   H+ [periplasm] + Indole [periplasm] -> H+ [cytosol] + Indole [cytosol]
   Genes: BJFLDI_00798 or (BJFLDI_00797 and BJFLDI_00798) or (BJFLDI_00798 and BJFLDI_01927) or (BJFLDI_00797 and BJFLDI_00798 and BJFLDI_01927)

109. Isethionate transport via ABC system (periplasm) (ISETACabcpp)
   ATP [cytosol] + H2O [cytosol] + Isethionic acid [periplasm] -> ADP [cytosol] + H+ [cytosol] + Isethionic acid [cytosol] + Phosphate [cytosol]
   Genes: BJFLDI_00092 or BJFLDI_01234 or BJFLDI_01235 or BJFLDI_01613 or (BJFLDI_00081 and BJFLDI_00082) or (BJFLDI_00082 and BJFLDI_00092) or (BJFLDI_01235 and BJFLDI_05104) or (BJFLDI_01236 and BJFLDI_01613) or (BJFLDI_00081 and BJFLDI_00082 and BJFLDI_00084) or (BJFLDI_00081 and BJFLDI_00082 and BJFLDI_00092)

110. KDO(2)-lipid IV A transport via ABC system (periplasm) (K2L4Aabcpp)
   ATP [cytosol] + H2O [cytosol] + KDO(2)-lipid IV(A) [cytosol] -> ADP [cytosol] + H+ [cytosol] + KDO(2)-lipid IV(A) [periplasm] + Phosphate [cytosol]
   Genes: BJFLDI_05320 or BJFLDI_05561

111. L-alanyl-L-glutamate transport in via proton symport (periplasm) (LALALGLUtpp)
   L-alanine-L-glutamate [periplasm] + H+ [periplasm] -> L-alanine-L-glutamate [cytosol] + H+ [cytosol]
   Genes: BJFLDI_05198

112. Lactose transport via proton aniport (periplasm) (LCTSt3ipp)
   H+ [periplasm] + Lactose [cytosol] -> H+ [cytosol] + Lactose [periplasm]
   Genes: BJFLDI_00246 or BJFLDI_01229

113. L-cysteate transport via ABC system (periplasm) (LCYSTabcpp)
   L-Cysteate [periplasm] + ATP [cytosol] + H2O [cytosol] -> L-Cysteate [cytosol] + ADP [cytosol] + H+ [cytosol] + Phosphate [cytosol]
   Genes: BJFLDI_01234 or (BJFLDI_01236 and BJFLDI_01613)

114. D-Malate transport via proton symport (2 H) (periplasm) (MALDt2_2pp)
   2 H+ [periplasm] + D-Malate [periplasm] -> 2 H+ [cytosol] + D-Malate [cytosol]
   Genes: BJFLDI_05859

115. Maltohexaose transport via ABC system (periplasm) (MALTHXabcpp)
   ATP [cytosol] + H2O [cytosol] + Maltohexaose [periplasm] -> ADP [cytosol] + H+ [cytosol] + Maltohexaose [cytosol] + Phosphate [cytosol]
   Genes: BJFLDI_04120

116. Maltose transport via ABC system (periplasm) (MALTabcpp), EC 3.6.3.19
   ATP [cytosol] + H2O [cytosol] + Maltose [periplasm] -> ADP [cytosol] + H+ [cytosol] + Maltose [cytosol] + Phosphate [cytosol]
   Genes: BJFLDI_04120

117. Maltose transport via PEP:Pyr PTS (periplasm) (MALTptspp)
   Maltose [periplasm] + Phosphoenolpyruvate [cytosol] -> Maltose 6'-phosphate [cytosol] + Pyruvate [cytosol]
   Genes: BJFLDI_03383

118. Malate transport via proton symport (2 H) (periplasm) (MALt2_2pp)
   2 H+ [periplasm] + L-Malate [periplasm] -> 2 H+ [cytosol] + L-Malate [cytosol]
   Genes: BJFLDI_05859

119. D-mannose transport via PEP:Pyr PTS (periplasm) (MANptspp)
   D-Mannose [periplasm] + Phosphoenolpyruvate [cytosol] -> D-Mannose 6-phosphate [cytosol] + Pyruvate [cytosol]
   Genes: BJFLDI_03383

120. Melibiose transport in via antiport (periplasm) (MELIBt3ipp)
   H+ [periplasm] + Melibiose [cytosol] -> H+ [cytosol] + Melibiose [periplasm]
   Genes: BJFLDI_00246 or BJFLDI_01229

121. Methanol reversible transport via diffusion (periplasm) (MEOHtrpp)
   Methanol [periplasm] <-> Methanol [cytosol]
   Genes: none (spontaneous)

122. Magnesium transport in via proton symport (periplasm) (MGt2pp)
   H+ [periplasm] + Magnesium [periplasm] -> H+ [cytosol] + Magnesium [cytosol]
   Genes: BJFLDI_01520

123. Manganese (Mn+2) transport in via proton symport (periplasm) (MNt2pp)
   H+ [periplasm] + Manganese [periplasm] -> H+ [cytosol] + Manganese [cytosol]
   Genes: BJFLDI_02622

124. Methanesulfonate transport via ABC system (periplasm) (MSO3abcpp)
   ATP [cytosol] + H2O [cytosol] + Methanesulfonate [periplasm] -> ADP [cytosol] + H+ [cytosol] + Methanesulfonate [cytosol] + Phosphate [cytosol]
   Genes: BJFLDI_00092 or BJFLDI_01234 or BJFLDI_01613 or (BJFLDI_00081 and BJFLDI_00082) or (BJFLDI_00082 and BJFLDI_00092) or (BJFLDI_01236 and BJFLDI_01613) or (BJFLDI_00081 and BJFLDI_00082 and BJFLDI_00084) or (BJFLDI_00081 and BJFLDI_00082 and BJFLDI_00092)